Cardiolipin Biosynthesis CL(10:0/14:1(11Z)/16:1(9Z)/24:1(11Z)) (SMP0003565, PW004363)

Organism: Saccharomyces cerevisiae
Category: Metabolic

Description
The biosynthesis of cardiolipin (CL) begins in the endoplasmic reticulum. Glycerone phosphate interacts with an NADPH resulting in the release of NADP and glycerol 3-phosphate. Glycerol 3-phosphate reacts with glycerol-3-phosphate O-acyltransferase resulting in the release of 1-acyl-sn-glycerol 3-phosphate (lysophosphatidic acid or LysoPA). The resulting compound reacts with an acyl-CoA via lysophosphatidate acyltransferase, resulting in the release of a phosphatidic acid (PA or 1,2-diacyl-sn-glycerol 3-phosphate). Phosphatidic acid is transported to the mitochondrial outer membrane. Once in, it gets transported into the mitochondrial inner membrane. The phosphatidic acid reacts with cytidine triphosphate through a phosphatidate cytidyltransferase resulting in the release of a CDP-diacylglycerol (CDP-DG). The resulting compound reacts with a glycerol 3-phosphate through a CDP-diacylglycerol-glycerol-3-phosphate 3-phosphatidyltransferase resulting in the release of cytidine monophosphate and phosphatidylglycerophosphate (PGP). PGP reacts with phosphatidylglycerophosphatase GEP4 resulting in the release of phosphatidylglycerol (PG). PG reacts with a CDP-DG through a cardiolipin synthase resulting in the release of CL and cytidine monophosphate. Cardiolipin remodelling begins with the removal of an acyl chain to form 1-monolysocardiolipin (1-MLCL) via the lipase Cld1p. This is followed by the enzyme Taz1p transferring an acyl chain from a phospholipid (e.g. phosphatidylcholine) to reform cardiolipin.

Reactions
1. Hydrogen Ion + Glycerone phosphate + NADPH => NADP + Glycerol 3-phosphate
2. (2E)-Hexadecenoyl-CoA + Glycerol 3-phosphate => Coenzyme A + 1-palmitoylglycerol 3-phosphate; catalyst: Glycerol-3-phosphate O-acyltransferase (GPT2, SCT1)
3. Palmityl-CoA + 1-palmitoylglycerol 3-phosphate => Coenzyme A + PA(10:0/14:1(11Z)); catalyst: oleoyl-CoA: lysophosphatidate acyltransferase (LOA1, ALE1, TGL4, SLC1, TGL5)
4. Transport: PA(10:0/14:1(11Z)) [Endoplasmic Reticulum] => PA(10:0/14:1(11Z)) [Mitochondrial Outer Membrane]; transporter: ERMES COMPLEX (MMM1, MDM12, MDM10, MDM34)
5. Transport: PA(10:0/14:1(11Z)) [Mitochondrial Outer Membrane] => PA(10:0/14:1(11Z)) [Inner Membrane]; transporter: Ups1/Mdm35p heterodimer (UPS1, MDM35)
6. Cytidine triphosphate + Hydrogen Ion + PA(10:0/14:1(11Z)) => CDP-DG(10:0/14:1(11Z)) + Pyrophosphate; catalyst: Phosphatidate cytidylyltransferase (CDS1, TAM41); EC 2.7.7.41
7. CDP-DG(10:0/14:1(11Z)) + Glycerol 3-phosphate => Cytidine monophosphate + PGP(16:0/16:0) + Hydrogen Ion; catalyst: CDP-diacylglycerol--glycerol-3-phosphate 3-phosphatidyltransferase (PGS1); EC 2.7.8.5
8. Water + PGP(16:0/16:0) => PG(16:0/16:0) + Phosphate; catalyst: Phosphatidylglycerophosphatase GEP4, mitochondrial (GEP4); EC 3.1.3.27
9. PG(16:0/16:0) + CDP-DG(16:1(9Z)/24:1(11Z)) => Cytidine monophosphate + Hydrogen Ion + CL(10:0/14:1(11Z)/16:1(9Z)/24:1(11Z)); catalyst: Cardiolipin synthase (CMP-forming) (CRD1); EC 2.7.8.41
10. CL(10:0/14:1(11Z)/16:1(9Z)/24:1(11Z)) => CL(10:0/14:1(11Z)/16:1(9Z)/24:1(11Z)) (the change is not specified)
11. CL(10:0/14:1(11Z)/16:1(9Z)/24:1(11Z)) => 1-MLCL(0:0/16:0/16:0/16:0); catalyst: lipase Cldp1 (CENPK1137D_3078)
12. 1-MLCL(0:0/16:0/16:0/16:0) => 2-MLCL(16:0/16:0/16:0/0:0)
13. 2-MLCL(16:0/16:0/16:0/0:0) => 2-MLCL(16:0/16:0/16:0/0:0) (the change is not specified)
14. 2-MLCL(16:0/16:0/16:0/0:0) => CL(10:0/14:1(11Z)/16:1(9Z)/24:1(11Z)); catalyst: transacylase Taz1p (CENPK1137D_1833)

Proteins
Glycerol-3-phosphate O-acyltransferase 2 (GPT2, P36148); Glycerol-3-phosphate O-acyltransferase 1 (SCT1, P32784); acyl-CoA:lyso-phospholipid acyltransferase (ALE1, Q08548); Probable 1-acyl-sn-glycerol-3-phosphate acyltransferase (SLC1, P33333); Lipase 4 (TGL4, P36165); Lysophosphatidic acid:oleoyl-CoA acyltransferase 1 (LOA1, Q06508); Lipase 5 (TGL5, Q12043); CDP-diacylglycerol--glycerol-3-phosphate 3-phosphatidyltransferase (PGS1, P25578); Phosphatidate cytidylyltransferase, mitochondrial (TAM41, P53230); Phosphatidylglycerophosphatase GEP4, mitochondrial (GEP4, P38812); Protein UPS1, mitochondrial (UPS1, Q05776); Mitochondrial distribution and morphology protein 34 (MDM34, P53083); Phosphatidate cytidylyltransferase (CDS1, P38221); Mitochondrial distribution and morphology protein 35 (MDM35, O60200); Maintenance of mitochondrial morphology protein 1 (MMM1, P41800); Mitochondrial distribution and morphology protein 10 (MDM10, P18409); Mitochondrial distribution and morphology protein 12 (MDM12, Q92328); Cardiolipin synthase (CMP-forming) (CRD1, Q07560); lipase Cldp1 (CENPK1137D_3078, N1P9W4); transacylase Taz1p (CENPK1137D_1833, N1NWI7)

Metabolites
(2E)-Hexadecenoyl-CoA; 1-MLCL(0:0/16:0/16:0/16:0); 1-palmitoylglycerol 3-phosphate; 2-MLCL(16:0/16:0/16:0/0:0); CDP-DG(10:0/14:1(11Z)); CDP-DG(16:1(9Z)/24:1(11Z)); CL(10:0/14:1(11Z)/16:1(9Z)/24:1(11Z)); Coenzyme A; Cytidine monophosphate; Cytidine triphosphate; Glycerol 3-phosphate; Glycerone phosphate; Hydrogen Ion; NADP; NADPH; PA(10:0/14:1(11Z)); PG(16:0/16:0); PGP(16:0/16:0); Palmityl-CoA; Phosphate; Pyrophosphate; Water